AGORA2 Staphylococcus aureus M1170: Galactose metabolism
Organism: Staphylococcus aureus M1170
9 reactions and 6 genes.

- H2O + Lactose 6-phosphate <-> 6-Phospho-D-galactose + D-glucose in the cytosol. 6-phospho-beta-galactosidase (EC 3.2.1.85), no gene assigned.
- H2O + Lactose 6-phosphate <-> 6-Phospho-D-galactose + beta D-glucose in the cytosol. 6-phospho-beta-galactosidase (EC 3.2.1.85), encoded by U5Y_RS05575.
- 6-Phospho-D-galactose <-> D-Tagatose 6-phosphate in the cytosol. galactose-6-phosphate isomerase (EC 5.3.1.26), no gene assigned.
- Galactitol 1-phosphate + NAD+ <-> H+ + NADH + D-Tagatose 6-phosphate in the cytosol. Galactitol-1-phosphate dehydrogenase (EC 1.1.1.251), encoded by U5Y_RS09310.
- ATP + D-Galactose -> ADP + D-galactopyranose 1-phosphate + H+ in the cytosol. Galactokinase (EC 2.7.1.6), no gene assigned.
- D-galactopyranose 1-phosphate + UDPglucose <-> D-Glucose 1-phosphate + UDP-D-galactose(2-) in the cytosol. UDPglucose-Hexose-1-Phosphate Uridylyltransferase (EC 2.7.7.12), no gene assigned.
- D-Glucose 1-phosphate + H+ + UTP <-> Diphosphate + UDPglucose in the cytosol. UTP-Glucose-1-Phosphate Uridylyltransferase (EC 2.7.7.9), encoded by U5Y_RS07070.
- UDPglucose <-> UDP-D-galactose(2-) in the cytosol. UDPglucose 4-Epimerase (EC 5.1.3.2), encoded by U5Y_RS08890 or U5Y_RS08715.
- D-Tagatose 1,6-biphosphate <-> Dihydroxyacetone phosphate + Glyceraldehyde 3-phosphate in the cytosol. Tagatose-bisphosphate aldolase (EC 4.1.2.40), encoded by U5Y_RS05590.